One subsystem of Model Exported from COBRA Toolbox (raghuyennamalli/levan_biosynthesis), a genome-scale metabolic model of an organism or community that the file does not name: 123 reactions and 68 genes.

1. 2 3 cyclic nucleotide 2 phosphodiesterase 2 3 cyclc AMP, EC 3.1.4.16
   2 3 Cyclic AMP + H2O <=> 3 AMP + H  (cytoplasm or Unknown)
   Genes: BG12930

2. 3 nucleotidase 3 AMP, EC 3.1.3.6
   3 AMP + H2O <=> Adenosine + Phosphate  (cytoplasm or Unknown)
   Genes: BG12930

3. adenosine kinase, EC 2.7.1.20, 2.7.1.74
   Adenosine + ATP => ADP + AMP + H  (cytoplasm or Unknown)
   Genes: BG10078

4. purine nucleoside phosphorylase Adenosine, EC 2.4.2.1
   Adenosine + Phosphate <=> Adenine + alpha D Ribose 1 phosphate  (cytoplasm or Unknown)
   Genes: BG11330 or BG12581

5. adenine deaminase, EC 3.5.4.2
   Adenine + H2O + H => Hypoxanthine + Ammonium  (cytoplasm or Unknown)
   Genes: BG11044

6. hypoxanthine phosphoribosyltransferase Hypoxanthine
   Hypoxanthine + 5 Phospho alpha D ribose 1 diphosphate <=> IMP + Diphosphate  (cytoplasm or Unknown)
   Genes: BG10131

7. adenylosuccinate synthetase, EC 6.3.4.4
   L_Aspartate + GTP + IMP => N6 1 2 Dicarboxyethyl AMP + GDP + 2 H + Phosphate  (cytoplasm or Unknown)
   Genes: BG10002

8. adenylsuccinate lyase, EC 4.3.2.2
   N6 1 2 Dicarboxyethyl AMP <=> AMP + Fumarate  (cytoplasm or Unknown)
   Genes: BG10702

9. adenylosuccinate lyase, EC 4.3.2.2
   S 2 5 Amino 1 5 phospho D ribosyl imidazole 4 carboxamidosuccinate <=> 5 Amino 1 5 Phospho D ribosyl imidazole 4 carboxamide + Fumarate  (cytoplasm or Unknown)
   Genes: BG10702

10. phosphoribosylaminoimidazolecarboxamide formyltransferase, EC 2.1.2.3
   10_Formyltetrahydrofolate + 5 Amino 1 5 Phospho D ribosyl imidazole 4 carboxamide <=> 5 Formamido 1 5 phospho D ribosyl imidazole 4 carboxamide + 5 6 7 8 Tetrahydrofolate  (cytoplasm or Unknown)
   Genes: BG10710

11. IMP cyclohydrolase
   5 Formamido 1 5 phospho D ribosyl imidazole 4 carboxamide => H2O + IMP  (cytoplasm or Unknown)
   Genes: BG10710

12. IMP dehydrogenase, EC 1.1.1.205
   H2O + IMP + NAD+ => H + Nicotinamide adenine dinucleotide reduced + Xanthosine 5 phosphate  (cytoplasm or Unknown)
   Genes: BG10073

13. GMP synthase glutamine hydrolysing, EC 6.3.5.2
   ATP + L_Glutamine + H2O + Xanthosine 5 phosphate => AMP + L_Glutamate + GMP + 2 H + Diphosphate  (cytoplasm or Unknown)
   Genes: BG10647

14. guanylate kinase GMPATP, EC 2.7.4.8
   ATP + GMP <=> ADP + GDP  (cytoplasm or Unknown)
   Genes: BG13386

15. guanylate kinase GMPdATP, EC 2.7.4.8
   dATP + GMP <=> dADP + GDP  (cytoplasm or Unknown)
   Genes: BG13386

16. deoxyadenylate kinase, EC 2.7.4.11, 2.7.4.13, 2.7.4.3
   ATP + dAMP <=> ADP + dADP  (cytoplasm or Unknown)
   Genes: BG10446

17. nucleoside diphosphate kinase ATPdADP, EC 2.7.4.6
   ATP + dADP <=> ADP + dATP  (cytoplasm or Unknown)
   Genes: BG10282

18. NAD kinase dATP, EC 2.7.1.23
   dATP + NAD+ => dADP + H + NADP+  (cytoplasm or Unknown)
   Genes: BG13143

19. GMP reductase, EC 1.7.1.7
   GMP + 2 H + Nicotinamide adenine dinucleotide phosphate reduced => IMP + NADP+ + Ammonium  (cytoplasm or Unknown)
   Genes: BG12392

20. guanine phosphoribosyltransferase
   Guanine + 5 Phospho alpha D ribose 1 diphosphate <=> GMP + Diphosphate  (cytoplasm or Unknown)
   Genes: BG10131

21. 5 nucleotidase GMP, EC 3.1.3.5
   GMP + H2O => Guanosine + Phosphate  (cytoplasm or Unknown)
   Genes: BG12930

22. 3 nucleotidase guanosine 3 phosphate, EC 3.1.3.6
   Guanosine 3 phosphate + H2O <=> Guanosine + Phosphate  (cytoplasm or Unknown)
   Genes: BG12930

23. purine nucleoside phosphorylase Guanosine, EC 2.4.2.1, 2.4.2.15
   Guanosine + Phosphate <=> Guanine + alpha D Ribose 1 phosphate  (cytoplasm or Unknown)
   Genes: BG11330 or BG12581

24. guanine deaminase, EC 3.5.4.3
   Guanine + H2O + H => Ammonium + Xanthine  (cytoplasm or Unknown)
   Genes: BG13240

25. purine nucleoside phosphorylase Xanthosine, EC 2.4.2.-, 2.4.2.1
   Phosphate + Xanthosine <=> alpha D Ribose 1 phosphate + Xanthine  (cytoplasm or Unknown)
   Genes: BG11330 or BG12581

26. phosphopentomutase, EC 5.4.2, 5.4.2.2, 5.4.2.7
   alpha D Ribose 1 phosphate <=> alpha D Ribose 5 phosphate  (cytoplasm or Unknown)
   Genes: BG11331

27. phosphoribosylpyrophosphate synthetase, EC 2.7.6.1
   ATP + alpha D Ribose 5 phosphate <=> AMP + H + 5 Phospho alpha D ribose 1 diphosphate  (cytoplasm or Unknown)
   Genes: BG10114

28. adenine phosphoribosyltransferase, EC 2.4.2.7, 2.4.2.8
   Adenine + 5 Phospho alpha D ribose 1 diphosphate => AMP + Diphosphate  (cytoplasm or Unknown)
   Genes: BG12568

29. glutamine phosphoribosyldiphosphate amidotransferase, EC 2.4.2.14
   L_Glutamine + H2O + 5 Phospho alpha D ribose 1 diphosphate => L_Glutamate + Diphosphate + 5 Phospho beta D ribosylamine  (cytoplasm or Unknown)
   Genes: BG10707

30. phosphoribosylglycinamide synthetase
   ATP + Glycine + 5 Phospho beta D ribosylamine => ADP + N1 5 Phospho D ribosyl glycinamide + H + Phosphate  (cytoplasm or Unknown)
   Genes: BG10711

31. phosphoribosylglycinamide formyltransferase irreversible
   10_Formyltetrahydrofolate + N1 5 Phospho D ribosyl glycinamide => N2 Formyl N1 5 phospho D ribosyl glycinamide + H + 5 6 7 8 Tetrahydrofolate  (cytoplasm or Unknown)
   Genes: BG10709

32. phosphoribosylformylglycinamidine synthase, EC 6.3.5.3
   ATP + N2 Formyl N1 5 phospho D ribosyl glycinamide + L_Glutamine + H2O => ADP + 2 Formamido N1 5 phospho D ribosyl acetamidine + L_Glutamate + 2 H + Phosphate  (cytoplasm or Unknown)
   Genes: BG10705 and BG10706 and BG10704

33. phosphoribosylaminoimidazole synthetase, EC 6.3.3.1
   ATP + 2 Formamido N1 5 phospho D ribosyl acetamidine => ADP + 5 amino 1 5 phospho D ribosyl imidazole + H + Phosphate  (cytoplasm or Unknown)
   Genes: BG10708

34. phosphoribosylaminoimidazole carboxylase ATP dependent
   5 amino 1 5 phospho D ribosyl imidazole + ATP + CO2 + H2O => 5 amino 1 5 phospho D ribosyl imidazole 4 carboxylate + ADP + 2 H + Phosphate  (cytoplasm or Unknown)
   Genes: BG10700 and BG10701

35. phosphoribosylaminoimidazolesuccinocarboxamide synthase
   5 amino 1 5 phospho D ribosyl imidazole 4 carboxylate + L_Aspartate + ATP <=> S 2 5 Amino 1 5 phospho D ribosyl imidazole 4 carboxamidosuccinate + ADP + H + Phosphate  (cytoplasm or Unknown)
   Genes: BG10703

36. Phosphoribosylglycinamide formyltransferase 2, EC 2.1.2, 2.1.2.-
   ATP + Formate + N1 5 Phospho D ribosyl glycinamide => ADP + N2 Formyl N1 5 phospho D ribosyl glycinamide + H + Phosphate  (cytoplasm or Unknown)
   Genes: BG10924

37. orotate phosphoribosyltransferase, EC 2.4.2.10
   Orotidine 5 phosphate + Diphosphate <=> Orotate + 5 Phospho alpha D ribose 1 diphosphate  (cytoplasm or Unknown)
   Genes: BG10720

38. dihydoorotic acid dehydrogenase
   S Dihydroorotate + O2 <=> Hydrogen_peroxide + Orotate  (cytoplasm or Unknown)
   Genes: BG10717 and BG10718

39. uracil phosphoribosyltransferase, EC 2.4.2.9
   5 Phospho alpha D ribose 1 diphosphate + Uracil => Diphosphate + UMP  (cytoplasm or Unknown)
   Genes: BG10945

40. 5 nucleotidase UMP, EC 3.1.3.5
   H2O + UMP => Phosphate + Uridine  (cytoplasm or Unknown)
   Genes: BG12930

41. 3 nucleotidase 3 UMP, EC 3.1.3.6
   3 UMP + H2O <=> Phosphate + Uridine  (cytoplasm or Unknown)
   Genes: BG12930

42. pyrimidine nucleoside phosphorylase uracil
   Phosphate + Uridine <=> alpha D Ribose 1 phosphate + Uracil  (cytoplasm or Unknown)
   Genes: BG10985

43. purine nucleoside phosphorylase Inosine, EC 2.4.2.1, 2.4.2.15
   Inosine + Phosphate <=> Hypoxanthine + alpha D Ribose 1 phosphate  (cytoplasm or Unknown)
   Genes: BG11330 or BG12581

44. purine nucleoside phosphorylase Deoxyinosine, EC 2.4.2.1, 2.4.2.4
   Deoxyinosine + Phosphate <=> 2 Deoxy D ribose 1 phosphate + Hypoxanthine  (cytoplasm or Unknown)
   Genes: BG12581 or BG11330

45. purine nucleoside phosphatase deoxyuridine, EC 2.4.2.1, 2.4.2.2, 2.4.2.3
   Deoxyuridine + Phosphate <=> 2 Deoxy D ribose 1 phosphate + Uracil  (cytoplasm or Unknown)
   Genes: BG10985

46. phosphopentomutase deoxyribose, EC 5.4.2.7
   2 Deoxy D ribose 1 phosphate <=> 2 Deoxy D ribose 5 phosphate  (cytoplasm or Unknown)
   Genes: BG11331

47. Deoxyribose phosphate aldolase
   2 Deoxy D ribose 5 phosphate <=> Acetaldehyde + Glyceraldehyde 3 phosphate  (cytoplasm or Unknown)
   Genes: BG10983

48. purine nucleoside phosphorylase Deoxyadenosine, EC 2.4.2.1
   Deoxyadenosine + Phosphate <=> 2 Deoxy D ribose 1 phosphate + Adenine  (cytoplasm or Unknown)
   Genes: BG12581 or BG11330

49. purine nucleoside phosphorylase Deoxyguanosine, EC 2.4.2.1, 2.4.2.4
   Deoxyguanosine + Phosphate <=> 2 Deoxy D ribose 1 phosphate + Guanine  (cytoplasm or Unknown)
   Genes: BG12581 or BG11330

50. thymidine phosphorylase, EC 2.4.2.2, 2.4.2.4
   Phosphate + Thymidine <=> 2 Deoxy D ribose 1 phosphate + Thymine  (cytoplasm or Unknown)
   Genes: BG10985

51. 5 Methylcytosine aminohydrolase
   5_Methylcytosine + H2O + H <=> Ammonium + Thymine  (cytoplasm or Unknown)
   Genes: BG10082

52. xanthine dehydrogenase
   H2O + Hypoxanthine + NAD+ => H + Nicotinamide adenine dinucleotide reduced + Xanthine  (cytoplasm or Unknown)
   Genes: BG13990 or BG13988 or BG13992 or BG13989 or BG13991

53. xanthine dehydrogenase
   H2O + NAD+ + Xanthine => H + Nicotinamide adenine dinucleotide reduced + Urate  (cytoplasm or Unknown)
   Genes: BG13991 or BG13988 or BG13990 or BG13992 or BG13989

54. uricase, EC 1.7.3.3
   2 H2O + O2 + Urate => Allantoin + CO2 + Hydrogen_peroxide  (cytoplasm or Unknown)
   Genes: BG13986 or BG13987

55. allantoinase, EC 3.5.2.5
   Allantoin + H2O => Allantoate + H  (cytoplasm or Unknown)
   Genes: BG13982

56. Allantoate aminohydrolase reversible, EC 3.5.3.4
   Allantoate + H2O <=> Ureidoglycolate + Urea  (cytoplasm or Unknown)

57. xanthine phosphoribosyltransferase, EC 2.4.2.22, 2.4.2.8
   5 Phospho alpha D ribose 1 diphosphate + Xanthine => Diphosphate + Xanthosine 5 phosphate  (cytoplasm or Unknown)
   Genes: BG11079

58. 5 nucleotidase XMP, EC 3.1.3.5
   H2O + Xanthosine 5 phosphate => Phosphate + Xanthosine  (cytoplasm or Unknown)
   Genes: BG12930

59. purine nucleoside phosphorylase nebularine, EC 2.4.2.1
   H + Nebularine + Phosphate <=> Purine + alpha D Ribose 1 phosphate  (cytoplasm or Unknown)
   Genes: BG11330 or BG12581

60. pyrimidine nucleoside phosphorylase cytosine
   Cytosine + alpha D Ribose 1 phosphate <=> Cytidine + Phosphate  (cytoplasm or Unknown)
   Genes: BG10985

61. 3 nucleotidase 3 cMP, EC 3.1.3.6
   3 CMP + H2O <=> Cytidine + Phosphate  (cytoplasm or Unknown)
   Genes: BG12930

62. cytidine deaminase, EC 3.5.4.5
   Cytidine + H2O + H => Ammonium + Uridine  (cytoplasm or Unknown)
   Genes: BG10477

63. uridine kinase ATPUridine, EC 2.7.1.213, 2.7.1.48
   ATP + Uridine => ADP + H + UMP  (cytoplasm or Unknown)
   Genes: BG12696

64. uridylate kinase UMP
   ATP + UMP => ADP + UDP  (cytoplasm or Unknown)
   Genes: BG11004 or BG12675

65. uridine kinase GTPUridine, EC 2.7.1.48
   GTP + Uridine => GDP + H + UMP  (cytoplasm or Unknown)
   Genes: BG12696

66. uridine kinase ITPUridine, EC 2.7.1.48
   ITP + Uridine => H + IDP + UMP  (cytoplasm or Unknown)
   Genes: BG12696

67. nucleoside diphophate kinase ATPIDP, EC 2.7.4.6
   ATP + IDP <=> ADP + ITP  (cytoplasm or Unknown)
   Genes: BG10282

68. cytidine kinase ITP
   Cytidine + ITP => CMP + H + IDP  (cytoplasm or Unknown)
   Genes: BG12696

69. cytidine kinase ATP, EC 2.7.1.213, 2.7.1.48
   ATP + Cytidine => ADP + CMP + H  (cytoplasm or Unknown)
   Genes: BG12696

70. cytidine kinase GTP, EC 2.7.1.213, 2.7.1.48
   Cytidine + GTP => CMP + GDP + H  (cytoplasm or Unknown)
   Genes: BG12696

71. N Ribosylnicotinamideorthophosphate ribosyltransferase
   Phosphate + N_Ribosylnicotinamide <=> H + Nicotinamide + alpha D Ribose 1 phosphate  (cytoplasm or Unknown)
   Genes: BG11330 or BG12581

72. 2 3 cyclic nucleotide 2 phosphodiesterase 2 3 cyclic UMP, EC 3.1.4.16
   2 3 Cyclic UMP + H2O <=> 3 UMP + H  (cytoplasm or Unknown)
   Genes: BG12930

73. 2 3 cyclic nucleotide 2 phosphodiesterase 2 3 cyclic CMP, EC 3.1.4.16
   2 3 Cyclic CMP + H2O <=> 3 CMP + H  (cytoplasm or Unknown)
   Genes: BG12930

74. 2 3 cyclic nucleotide 2 phosphodiesterase 2 3 cyclic GMP, EC 3.1.4.16
   2 3 Cyclic GMP + H2O <=> Guanosine 3 phosphate + H  (cytoplasm or Unknown)
   Genes: BG12930

75. adenylate kinase, EC 2.7.4.3
   AMP + ATP <=> 2 ADP  (cytoplasm or Unknown)
   Genes: BG10446

76. adenylate kinase Inorganic triphosphate, EC 2.7.4.3
   AMP + Inorganic_triphosphate <=> ADP + Diphosphate  (cytoplasm or Unknown)
   Genes: BG10446

77. adenosylhomocysteine nucleosidase, EC 3.2.2.9
   S Adenosyl L homocysteine + H2O => Adenine + S Ribosyl L homocysteine  (cytoplasm or Unknown)
   Genes: BG13800

78. aspartate carbamoyltransferase, EC 2.1.3.2
   L_Aspartate + Carbamoyl_phosphate => N Carbamoyl L aspartate + H + Phosphate  (cytoplasm or Unknown)
   Genes: BG10713

79. dihydroorotase, EC 3.5.2.3
   S Dihydroorotate + H2O <=> N Carbamoyl L aspartate + H  (cytoplasm or Unknown)
   Genes: BG10714

80. cytidylate kinase CMP, EC 2.7.4.14, 2.7.4.25
   ATP + CMP <=> ADP + CDP  (cytoplasm or Unknown)
   Genes: BG11004

81. nucleoside diphosphate kinase ATPCDP, EC 2.7.4.6
   ATP + CDP <=> ADP + CTP  (cytoplasm or Unknown)
   Genes: BG10282

82. ribonucleoside diphosphate reductase CDP, EC 1.17.4.1
   CDP + Reduced_thioredoxin => dCDP + H2O + Oxidized_thioredoxin  (cytoplasm or Unknown)
   Genes: BG11404 and BG11405 and BG11426

83. cytidylate kinase dCMP, EC 2.7.4.13, 2.7.4.14, 2.7.4.25
   ATP + dCMP <=> ADP + dCDP  (cytoplasm or Unknown)
   Genes: BG11004

84. nucleoside diphosphate kinase ATPdCDP, EC 2.7.4.6
   ATP + dCDP <=> ADP + dCTP  (cytoplasm or Unknown)
   Genes: BG10282

85. NAD kinase dCTP, EC 2.7.1.23
   dCTP + NAD+ => dCDP + H + NADP+  (cytoplasm or Unknown)
   Genes: BG13143

86. dCMP deaminase CMP
   CMP + H2O + H => Ammonium + UMP  (cytoplasm or Unknown)
   Genes: BG10481

87. deoxyinosine kinase
   ATP + Deoxyinosine => ADP + dIMP  (cytoplasm or Unknown)
   Genes: BG10079

88. GTP diphosphokinase, EC 2.7.6.5
   ATP + GTP => AMP + Guanosine 3 diphosphate 5 triphosphate + H  (cytoplasm or Unknown)
   Genes: BG12665

89. NAD kinase, EC 2.7.1.23
   ATP + NAD+ => ADP + H + NADP+  (cytoplasm or Unknown)
   Genes: BG13143

90. NAD kinase GTP, EC 2.7.1.23
   GTP + NAD+ => GDP + H + NADP+  (cytoplasm or Unknown)
   Genes: BG13143

91. nucleoside diphosphate kinase ATPGDP, EC 2.7.4.6
   ATP + GDP <=> ADP + GTP  (cytoplasm or Unknown)
   Genes: BG10282

92. nucleoside diphosphate kinase ATPUDP, EC 2.7.4.6
   ATP + UDP <=> ADP + UTP  (cytoplasm or Unknown)
   Genes: BG10282

93. CTP synthase NH3, EC 6.3.4.2
   ATP + Ammonium + UTP => ADP + CTP + 2 H + Phosphate  (cytoplasm or Unknown)
   Genes: BG10410

94. CTP synthase glutamine, EC 6.3.4.2
   ATP + L_Glutamine + H2O + UTP => ADP + CTP + L_Glutamate + 2 H + Phosphate  (cytoplasm or Unknown)
   Genes: BG10410

95. 5 nucleotidase CMP, EC 3.1.3.5, 3.1.3.91
   CMP + H2O => Cytidine + Phosphate  (cytoplasm or Unknown)
   Genes: BG12930

96. 5 nucleotidase AMP, EC 3.1.3.5
   AMP + H2O => Adenosine + Phosphate  (cytoplasm or Unknown)
   Genes: BG12930

97. orotidine 5 phosphate decarboxylase, EC 4.1.1.23
   H + Orotidine 5 phosphate => CO2 + UMP  (cytoplasm or Unknown)
   Genes: BG10719

98. ribonucleoside diphosphate reductase ADP, EC 1.17.4.1
   ADP + Reduced_thioredoxin => dADP + H2O + Oxidized_thioredoxin  (cytoplasm or Unknown)
   Genes: BG11404 and BG11405 and BG11426

99. ribonucleoside diphosphate reductase GDP, EC 1.17.4.1
   GDP + Reduced_thioredoxin => dGDP + H2O + Oxidized_thioredoxin  (cytoplasm or Unknown)
   Genes: BG11404 and BG11405 and BG11426

100. deoxyguanylate kinase dGMPATP, EC 2.7.4.12, 2.7.4.13, 2.7.4.8
   ATP + dGMP <=> ADP + dGDP  (cytoplasm or Unknown)
   Genes: BG13386

101. nucleoside diphosphate kinase ATPdGDP, EC 2.7.4.6
   ATP + dGDP <=> ADP + dGTP  (cytoplasm or Unknown)
   Genes: BG10282

102. NAD kinase dGTP, EC 2.7.1.23
   dGTP + NAD+ => dGDP + H + NADP+  (cytoplasm or Unknown)
   Genes: BG13143

103. ribonucleoside diphosphate reductase UDP, EC 1.17.4.1
   Reduced_thioredoxin + UDP => dUDP + H2O + Oxidized_thioredoxin  (cytoplasm or Unknown)
   Genes: BG11404 and BG11405 and BG11426

104. nucleoside diphosphate kinase ATPdUDP, EC 2.7.4.6
   ATP + dUDP <=> ADP + dUTP  (cytoplasm or Unknown)
   Genes: BG10282

105. dUTP diphosphatase, EC 3.6.1.-, 3.6.1.23, 3.6.1.9
   dUTP + H2O => dUMP + H + Diphosphate  (cytoplasm or Unknown)
   Genes: BG13437 or BG13728

106. 5 nucleotidase dUMP, EC 3.1.3.5, 3.1.3.89
   dUMP + H2O => Deoxyuridine + Phosphate  (cytoplasm or Unknown)
   Genes: BG12930

107. deoxyuridine kinase ATPDeoxyuridine, EC 2.7.1.145, 2.7.1.21
   ATP + Deoxyuridine => ADP + dUMP + H  (cytoplasm or Unknown)
   Genes: BG10419

108. thymidylate synthase, EC 2.1.1.45
   dUMP + 5 10 Methylenetetrahydrofolate => 7 8 Dihydrofolate + dTMP  (cytoplasm or Unknown)
   Genes: BG11190 or BG10794

109. dTMP kinase, EC 2.7.4.12, 2.7.4.13, 2.7.4.9
   ATP + dTMP <=> ADP + dTDP  (cytoplasm or Unknown)
   Genes: BG10092

110. nucleoside diphosphate kinase ATPdTDP, EC 2.7.4.6
   ATP + dTDP <=> ADP + dTTP  (cytoplasm or Unknown)
   Genes: BG10282

111. NAD kinase dTTP, EC 2.7.1.23
   dTTP + NAD+ => dTDP + H + NADP+  (cytoplasm or Unknown)
   Genes: BG13143

112. 5 nucleotidase dTMP, EC 3.1.3.35, 3.1.3.5, 3.1.3.89
   dTMP + H2O => Phosphate + Thymidine  (cytoplasm or Unknown)
   Genes: BG12930

113. thymidine kinase ATPthymidine, EC 2.7.1.145, 2.7.1.21
   ATP + Thymidine => ADP + dTMP + H  (cytoplasm or Unknown)
   Genes: BG10419

114. uridylate kinase dUMP
   ATP + dUMP => ADP + dUDP  (cytoplasm or Unknown)
   Genes: BG11004 or BG12675

115. uridylate kinase dUMP
   ATP + dUMP <=> ADP + dUDP  (cytoplasm or Unknown)
   Genes: BG10092

116. deoxycytidine kinase, EC 2.7.1.145, 2.7.1.213, 2.7.1.74
   ATP + Deoxycytidine => ADP + dCMP + H  (cytoplasm or Unknown)
   Genes: BG10078

117. dCMP deaminase
   dCMP + H2O + H => dUMP + Ammonium  (cytoplasm or Unknown)
   Genes: BG10481

118. 5 nucleotidase dCMP, EC 3.1.3.5, 3.1.3.89
   dCMP + H2O => Deoxycytidine + Phosphate  (cytoplasm or Unknown)
   Genes: BG12930

119. deoxycytidine deaminase, EC 3.5.4.5
   Deoxycytidine + H2O + H => Deoxyuridine + Ammonium  (cytoplasm or Unknown)
   Genes: BG10477

120. deoxyadenosine kinase, EC 2.7.1.145, 2.7.1.74, 2.7.1.76
   ATP + Deoxyadenosine => ADP + dAMP + H  (cytoplasm or Unknown)
   Genes: BG10078

121. 5 nucleotidase dAMP, EC 3.1.3.5, 3.1.3.89
   dAMP + H2O => Deoxyadenosine + Phosphate  (cytoplasm or Unknown)
   Genes: BG12930

122. deoxyguanosine kinase, EC 2.7.1.113, 2.7.1.145, 2.7.1.74
   ATP + Deoxyguanosine => ADP + dGMP + H  (cytoplasm or Unknown)
   Genes: BG10079

123. 5 nucleotidase dGMP, EC 3.1.3.5, 3.1.3.89
   dGMP + H2O => Deoxyguanosine + Phosphate  (cytoplasm or Unknown)
   Genes: BG12930

Genes: BG12930, BG10078, BG11044, BG10446, BG12568, BG10702, BG10002, BG13800, BG10710, BG10700, BG10701, BG13982, BG10713, BG10410, BG10477, BG12696, BG11004, BG10481, BG13386, BG10079, BG10717, BG10718, BG10714, BG10983, BG10092, BG10419, BG10985, BG13437, BG13728, BG10709, BG10924, BG10707, BG12392, BG10647, BG12665, BG13240, BG10131, BG10073, BG10082, BG13143, BG10282, BG10719, BG10720, BG11331, BG10711, BG10708, BG10703, BG10705, BG10706, BG10704, BG10114, BG11330, BG12581, BG11404, BG11405, BG11426, BG11190, BG10794, BG10945, BG13986, BG13987, BG12675, BG13990, BG13988, BG13992, BG13989, BG13991, BG11079

Subsystem: Nucleotides and nucleic acids